Phenylalanine and Tyrosine Branches from Chorismate in Sulfurimonas denitrificans DSM 1251
Subsystem of Thiomicrospira_denitrificans_ATCC_33889_SEED_model (yw595/SEED), a genome-scale metabolic model of Sulfurimonas denitrificans DSM 1251. It holds 3 reactions and 1 gene.

- Oxaloacetate + Pretyrosine <=> L-Aspartate + Prephenate in the cytosol. L-Aspartate:2-oxoglutarate aminotransferase (EC 2.6.1.57), encoded by peg.1661.
- 2-Oxoglutarate + L-Phenylalanine <=> L-Glutamate + Phenylpyruvate in the cytosol. L-Phenylalanine:2-oxoglutarate aminotransferase (EC 2.6.1.1, 2.6.1.9), encoded by peg.1661.
- 2-Oxoglutarate + L-Tyrosine <=> L-Glutamate + p-hydroxyphenylpyruvate in the cytosol. L-Tyrosine:2-oxoglutarate aminotransferase (EC 2.6.1.1, 2.6.1.9), encoded by peg.1661.